Drug metabolism - cytochrome P450 in Lactiplantibacillus plantarum
Subsystem of Lactobacillus plantarum strain Nizo2753 (Tjmoutinho/Lactobacillus), a genome-scale metabolic model of Lactiplantibacillus plantarum. It holds 3 reactions and 5 genes.
The model file names no subsystems; reactions are grouped by the subsystem or pathway that their identifiers have in BiGG, VMH, KEGG or MetaCyc, so a group may be only a fragment of its pathway.

1. 4-hydroxy-5-phenyltetrahydro-1,3-oxazin-2-one:NAD+ oxidoreductase, EC 1.1.1.1
   NAD + 4-Hydroxy-5-phenyltetrahydro-1,3-oxazin-2-one <=> NADH + H+ + 5-Phenyl-1,3-oxazinane-2,4-dione  (cytosol)
   Genes: 1590_._209_._peg_._1400 or 1590_._209_._peg_._1539 or 1590_._209_._peg_._1782 or 1590_._209_._peg_._469 or 1590_._209_._peg_._877

2. alcophosphamide:NAD+ oxidoreductase, EC 1.1.1.1
   NADH + H+ + Aldophosphamide <=> NAD + Alcophosphamide  (cytosol)
   Genes: 1590_._209_._peg_._1400 or 1590_._209_._peg_._1539 or 1590_._209_._peg_._1782 or 1590_._209_._peg_._469 or 1590_._209_._peg_._877

3. 2-phenyl-1,3-propanediol monocarbamate:NAD+ oxidoreductase, EC 1.1.1.1
   NAD + 2-Phenyl-1,3-propanediol monocarbamate <=> NADH + H+ + 3-Carbamoyl-2-phenylpropionaldehyde  (cytosol)
   Genes: 1590_._209_._peg_._1400 or 1590_._209_._peg_._1539 or 1590_._209_._peg_._1782 or 1590_._209_._peg_._469 or 1590_._209_._peg_._877

Genes: 1590_._209_._peg_._1400, 1590_._209_._peg_._1539, 1590_._209_._peg_._1782, 1590_._209_._peg_._469, 1590_._209_._peg_._877